glycolysis V (Pyrococcus) in Turicibacter sanguinis
Subsystem of Generated by homology with MetaCyc database (JunGeng/Microbiota-D3), a genome-scale metabolic model of Turicibacter sanguinis. It holds 6 reactions and 7 genes.

reaction | equation | compartment | EC | gene rule | PMID
fructose-bisphosphate aldolase;fructose-1,6-bisphosphate aldolase;D-fructose-1,6-bisphosphate D-glyceraldehyde-3-phosphate-lyase (glycerone-phosphate-forming);fructose bisphosphate aldolase;D-fructose 1,6-bisphosphate aldolase | beta-D-fructose 1,6-bisphosphate ⇌ glycerone phosphate + D-glyceraldehyde 3-phosphate | system | 4.1.2.13 | WP_055241894.1 | -
triose phosphate isomerase;D-glyceraldehyde-3-phosphate aldose-ketose-isomerase;triosephosphate isomerase;triose-phosphate isomerase | D-glyceraldehyde 3-phosphate ⇌ glycerone phosphate | system | 5.3.1.1 | WP_055243363.1 or WP_055277115.1 | -
2,3-bisphosphoglycerate-independent phosphoglycerate mutase;2,3-bisphosphoglycerate-dependent phosphoglycerate mutase;cofactor-independent phosphoglycerate mutase | 2-phospho-D-glycerate ⇌ 3-phospho-D-glycerate | system | 5.4.2.12 | WP_055276022.1 | -
enolase;phosphoglycerate enolase;phosphopyruvate hydratase | 2-phospho-D-glycerate ⇌ phosphoenolpyruvate + H2O | system | 4.2.1.11 | eno | -
pyruvate kinase | ADP + phosphoenolpyruvate + H+ → ATP + pyruvate | system | 2.7.1.40 | WP_055276458.1 | -
phosphohexose isomerase;phosphoglucose isomerase;glucose-6-phosphate isomerase;Glucose-6-phosphate isomerase;glucose 6-phosphate isomerase | D-glucose-6-phosphate ⇌ beta-D-fructofuranose 6-phosphate | system | 5.3.1.9 | WP_055244682.1 | -